AGORA 1.03 Actinomyces cardiffensis F0333: Reactions with no subsystem
Organism: Actinomyces cardiffensis F0333
10 reactions and 27 genes.

reaction | equation | compartment | EC | gene rule | PMID
ATPS4: ATP synthase (four protons for one ATP) | ADP [cytosol] + 4 H+ [extracellular space] + phosphate [cytosol] => ATP [cytosol] + H2O [cytosol] + 3 H+ [cytosol] | several | - | 888050.3.peg.1593 and 888050.3.peg.1594 and 888050.3.peg.1595 and 888050.3.peg.1596 and 888050.3.peg.1597 and 888050.3.peg.1598 and 888050.3.peg.1599 and 888050.3.peg.1600 | -
CYTBD: cytochrome oxidase bd (ubiquinol-8: 2 protons) | 2 H+ [cytosol] + 0.5 O2 [cytosol] + Ubiquinol-8 [cytosol] => H2O [cytosol] + 2 H+ [extracellular space] + Ubiquinone-8 [cytosol] | several | - | 888050.3.peg.81 and 888050.3.peg.82 | -
FRDO: frdo | Reduced ferredoxin + NADP+ => Oxidized ferredoxin + H+ + NADPH | cytosol | 1.18.1.2 | g.32379.CDS.1107 | -
HYD1: hydrogenase (ubiquinone-8: 2 protons) | Hydrogen [cytosol] + 2 H+ [cytosol] + Ubiquinone-8 [cytosol] => 2 H+ [extracellular space] + Ubiquinol-8 [cytosol] | several | - | unknown gene and g.32379.CDS.365 and unknown genes | -
NADH5: NADH dehydrogenase (ubiquinone-8 ) | H+ + NADH + Ubiquinone-8 => NAD+ + Ubiquinol-8 | cytosol | - | g.32379.CDS.1391 | -
NADH6: NADH dehydrogenase (ubiquinone-8 & 3.5 protons) | 4.5 H+ [cytosol] + NADH [cytosol] + Ubiquinone-8 [cytosol] => 3.5 H+ [extracellular space] + NAD+ [cytosol] + Ubiquinol-8 [cytosol] | several | 1.6.5.3 | g.32379.CDS.1392 and g.32379.CDS.1411 and g.32379.CDS.1601 and g.32379.CDS.1685 and g.32379.CDS.1014 and g.32379.CDS.1232 and g.32379.CDS.1618 and g.32379.CDS.1402 and g.32379.CDS.1041 and g.32379.CDS.1770 and g.32379.CDS.1704 and g.32379.CDS.1155 and g.32379.CDS.1775 and g.32379.CDS.1769 | -
NADH9: NADH dehydrogenase (demethylmenaquinone-8 & 0 protons) | 2-Demethylmenaquinone 8 + H+ + NADH => 2-Demethylmenaquinol 8 + NAD+ | cytosol | - | g.32379.CDS.1391 | -
CYTBD2: cytochrome oxidase bd (menaquinol-8: 2 protons) | 2 H+ [cytosol] + Menaquinol 8 [cytosol] + 0.5 O2 [cytosol] => H2O [cytosol] + 2 H+ [extracellular space] + Menaquinone 8 [cytosol] | several | - | 888050.3.peg.81 and 888050.3.peg.82 | -
NADH10: NADH dehydrogenase (menaquinone-8 & 0 protons) | H+ + Menaquinone 8 + NADH => Menaquinol 8 + NAD+ | cytosol | - | g.32379.CDS.1391 | -
biomass230 | 0.0079397 10-Formyltetrahydrofolate + 0.0079397 2-Demethylmenaquinone 8 + 0.0079397 5-Methyltetrahydrofolate + 0.0079397 acyl carrier protein + 0.0018061 Peptidoglycan polymer (n subunits) + 0.0079397 Adenosylcobalamin + 0.0018061 Anteisoheptadecanoyllipoteichoic acid (n=24), linked, unsubstituted + 0.0018061 Anteisoheptadecanoyllipoteichoic acid (n=24), linked, N-acetyl-D-glucosamine + 0.0018061 Anteisoheptadecanoyllipoteichoic acid (n=24), linked, D-alanine substituted + 0.0018061 Anteisoheptadecanoyllipoteichoic acid (n=24), linked, glucose substituted + 0.26756 L-alanine + 0.0079397 S-Adenosyl-L-methionine + 0.1934 L-argininium(1+) + 0.14833 L-asparagine + 0.14833 L-aspartate(1-) + 41.2914 ATP + 0.0079397 calcium(2+) + 0.0079397 Chloride + 0.0085871 cardiolipin (tetraoctadecanoyl, n-C18:0) + 0.0085871 cardiolipin (14-methyl-hexadecanoyl, anteiso-C17) + 0.0085871 cardiolipin (15-methyl-hexadecanoyl, iso-C17) + 0.0079397 CoA + 0.0079397 Co2+ + 0.026124 CTP + 0.0079397 Cu2+ + 0.056954 L-cysteine + 0.010348 dATP + 0.016522 dCTP + 0.016522 dGTP + DNA replication + 0.010348 dTTP + 0.0079397 FAD + 0.0079397 Fe2+ + 0.0079397 Fe3+ + 0.26101 L-glutamine + 0.26101 L-glutamate(1-) + 0.40933 Glycine + 0.0018061 glycerol teichoic acid (n=45), linked, unsubstituted + 0.0018061 glycerol teichoic acid (n=45), linked, D-ala substituted + 0.0018061 glycerol teichoic acid (n=45), linked, glucose substituted + 0.0079397 Reduced glutathione + 0.042403 GTP + 41.257 H+ + 0.081948 L-histidine + 0.0018061 Isoheptadecanoyllipoteichoic acid (n=24), linked, unsubstituted + 0.0018061 Isoheptadecanoyllipoteichoic acid (n=24), linked, N-acetyl-D-glucosamine + 0.0018061 Isoheptadecanoyllipoteichoic acid (n=24), linked, D-alanine substituted + 0.0018061 Isoheptadecanoyllipoteichoic acid (n=24), linked, glucose substituted + 0.27043 L-isoleucine + 0.0079397 potassium + 0.34746 L-leucine + 0.3237 L-lysinium(1+) + 0.1135 L-methionine + 0.0079397 magnesium + 0.0079397 Mn2+ + 0.0079397 Menaquinone 8 + 0.0079397 NAD+ + 0.0079397 NADP+ + 0.0085871 phosphatidylethanolamine (dioctadecanoyl, n-C18:0) + 0.0085871 Phosphatidylethanolamine (14-methyl-hexadecanoyl, anteiso-C17) + 0.0085871 Phosphatidylethanolamine (15-methyl-hexadecanoyl, iso-C17) + 0.0085871 Phosphatidylglycerol (dioctadecanoyl, n-C18:0) + 0.0085871 Phosphatidylglycerol (14-methyl-hexadecanoyl, anteiso-C17) + 0.0085871 Phosphatidylglycerol (15-methyl-hexadecanoyl, iso-C17) + 0.17619 L-phenylalanine + 0.0079397 Protoheme + 0.16103 L-proline + Protein biosynthesis + 0.0079397 Putrescine + 0.0079397 Pyridoxal 5-phosphate + 0.0079397 Ubiquinone-8 + 0.0079397 Riboflavin + RNA transcription + 0.21675 L-serine + 0.0079397 Siroheme + 0.0079397 sulfate + 0.0079397 Spermidine + 0.0018061 Stearoyllipoteichoic acid (n=24), linked, unsubstituted + 0.0018061 Stearoyllipoteichoic acid (n=24), linked, N-acetyl-D-glucosamine + 0.0018061 Stearoyllipoteichoic acid (n=24), linked, D-alanine substituted + 0.0018061 Stearoyllipoteichoic acid (n=24), linked, glucose substituted + 0.0018061 minor teichoic acid (acetylgalactosamine glucose phosphate, n=30) + 0.0079397 5,6,7,8-Tetrahydrofolate + 0.0079397 Thiamine diphosphate + 0.18684 L-threonine + 0.054496 L-tryptophan + 0.11104 L-tyrosine + 0.0018061 Undecaprenyl diphosphate + 0.028225 UTP + 0.30772 L-valine + 0.0079397 Zinc => 0.0072242 Peptidoglycan polymer (n-1 subunits) + 41.257 ADP + 0.0079397 apoprotein + Produced biomass + 0.0079397 Cobinamide + 0.0079397 5,6-Dimethylbenzimidazole + 45.354 H2O + 41.2491 phosphate + 0.18489 Diphosphate | cytosol | - | - | -

Genes: 888050.3.peg.1593, 888050.3.peg.1594, 888050.3.peg.1595, 888050.3.peg.1596, 888050.3.peg.1597, 888050.3.peg.1598, 888050.3.peg.1599, 888050.3.peg.1600, 888050.3.peg.81, 888050.3.peg.82, g.32379.CDS.1107, g.32379.CDS.365, g.32379.CDS.1391, g.32379.CDS.1392, g.32379.CDS.1411, g.32379.CDS.1601, g.32379.CDS.1685, g.32379.CDS.1014, g.32379.CDS.1232, g.32379.CDS.1618, g.32379.CDS.1402, g.32379.CDS.1041, g.32379.CDS.1770, g.32379.CDS.1704, g.32379.CDS.1155, g.32379.CDS.1775, g.32379.CDS.1769